940296.3 (emmamglass/PATHGENN): Glycerophospholipid metabolism
Organism: Neisseria gonorrhoeae TCDC-NG08107
18 reactions and 13 genes.
The model file names no subsystems; reactions are grouped by the subsystem or pathway that their identifiers have in BiGG, VMH, KEGG or MetaCyc, so a group may be only a fragment of its pathway.
Identifiers like lbl:LBL_1850 are KEGG genes, often of other species, which seem to stand in for this genome's matching genes.

- ps_BS + H+ <-> Phosphatidylethanolamine + CO2 in the cytosol. Phsophatidyl-L-serine carboxy-lyase (EC 4.1.1.65), encoded by lbl:LBL_1850 or ngk:NGK_0310 or lbj:LBJ_1632 or lmay:DPV73_12325.
- H2O + Phosphatidylethanolamine <-> L-2-Lysophosphatidylethanolamine + Carboxylic acid + H+ in the cytosol. Phosphatidylethanolamine 2-acylhydrolase (EC 3.1.1.4), encoded by ngk:NGK_1764.
- H2O + ps_BS <-> 2-Acyl-sn-glycero-3-phosphoserine + Carboxylic acid + H+ in the cytosol. Phosphatidylserine 1-acylhydrolase (EC 3.1.1.32), encoded by ngk:NGK_1764.
- H2O + Phosphatidylethanolamine <-> L-1-Lysophosphatidylethanolamine + Carboxylic acid + H+ in the cytosol. Phosphatidylethanolamine 1-acylhydrolase (EC 3.1.1.32), encoded by ngk:NGK_1764.
- L-1-Lysophosphatidylethanolamine + H2O <-> Glycerophosphoethanolamine + Carboxylic acid + H+ in the cytosol. L-2-Lysophosphatidylethanolamine aldehydohydrolase (EC 3.1.1.5), encoded by aym:YM304_37040.
- H2O + L-2-Lysophosphatidylethanolamine <-> Carboxylic acid + H+ + Glycerophosphoethanolamine in the cytosol. 1-Acyl-sn-glycero-3-phosphoethanolamine aldehydohydrolase (EC 3.1.1.5), encoded by aym:YM304_37040.
- H2O + 2-Lysolecithin <-> Carboxylic acid + H+ + Glycerophosphocholine in the cytosol. 2-Lysophosphatidylcholine Acylhydrolase (EC 3.1.1.5), encoded by aym:YM304_37040.
- H2O + 3-Lysolecithin <-> Glycerophosphocholine + H+ + Fatty acid in the cytosol. 2-Acyl-sn-glycero-3-phosphocholine acylhydrolase (EC 3.1.1.5), encoded by aym:YM304_37040.
- Lecithin + H2O <-> 2-Lysolecithin + Fatty acid + H+ in the cytosol. Phosphatidylcholine 2-acylhydrolase (EC 3.1.1.4), encoded by ngk:NGK_1764.
- H2O + Lecithin <-> 3-Lysolecithin + H+ + Fatty acid in the cytosol. Phosphatidylcholine 1-acylhydrolase (EC 3.1.1.32), encoded by ngk:NGK_1764.
- Aminoethanol -> Acetaldehyde + NH3 in the cytosol. Ethanolamine Ammonia-Lyase (Acetaldehyde-Forming) (EC 4.3.1.7), encoded by tjr:TherJR_0036.
- Phosphatidylglycerophosphate + H2O <-> Phosphate + Phosphatidylglycerol in the cytosol. Phosphatidylglycerophosphate phosphohydrolase (EC 3.1.3.27), encoded by ngk:NGK_1872.
- CDP-diacylglycerol + Phosphatidylglycerol <-> Cardiolipin + CMP + H+ in the cytosol. Cdp-Diacylglycerol:Phosphatidylglycerol 3-Phosphatidyltransferase (EC 2.7.8.-), encoded by ngk:NGK_0260.
- 2 Phosphatidylglycerol <-> Glycerol + Cardiolipin in the cytosol. cardiolipin synthase (EC 2.7.8.-), encoded by xph:XppCFBP6546_13635 or poa:CW731_04880.
- Phosphatidylglycerol + H2O <-> H+ + Glycerol-3-phosphate + 1,2-Diacyl-sn-glycerol in the cytosol. Phosphatidylglycerol cholinephosphohydrolase (EC 3.1.4.3), no gene assigned.
- Glycerol-3-phosphate + NAD <-> NADH + H+ + Glycerone-phosphate in the cytosol. 1.1.1.8-RXN (EC 1.1.1.94), encoded by ngo:NGO2021.
- NADP + Glycerol-3-phosphate <-> NADPH + H+ + Glycerone-phosphate in the cytosol. Glycerol-3-Phosphate Dehydrogenase (Nad(P)+)-(Nadp) (EC 1.1.1.94), encoded by ngo:NGO2021.
- 1,2-diacyl-sn-glycerol 3-phosphate + CTP <-> PPi + CDP-diacylglycerol in the cytosol. CTP:phosphatidate cytidyltransferase (EC 2.7.7.41), encoded by ngo:NGO1798.